One subsystem of iVnat (biosustain/iVnat), a genome-scale metabolic model of an organism or community that the file does not name: 8 reactions and 5 genes.
The model file names no subsystems; reactions are grouped by the subsystem or pathway that their identifiers have in BiGG, VMH, KEGG or MetaCyc, so a group may be only a fragment of its pathway.

- 3 4 6 Trichlorocatechol + O2 ⇌ 2 H plus + 2 3 5 Trichloro cis cis muconate in the cytosol_0. catechol:oxygen 1,2-oxidoreductase (EC 1.13.11.1), encoded by PN96_RS18595_CDS_1 or PN96_RS18595.
- 4_Chlorocatechol + O2 ⇌ 2 H plus + 3 Chloro cis cis muconate in the cytosol_0. rxn02969 (EC 1.13.11.1), encoded by PN96_RS18595_CDS_1 or PN96_RS18595.
- 2 Chloro 5 oxo 2 5 dihydrofuran 2 acetate ⇌ H plus + 3 Chloro cis cis muconate in the cytosol_0. 2-Chloro-2,5-dihydro-5-oxofuran-2-acetate lyase (decyclizing) (EC 5.5.1.7), encoded by PN96_RS13745_CDS_1.
- 3_Chlorocatechol + O2 ⇌ 2 H plus + 2 Chloro cis cis muconate in the cytosol_0. catechol:oxygen 1,2-oxidoreductase (EC 1.13.11.1), encoded by PN96_RS18595 or PN96_RS18595_CDS_1.
- 2 Chloro cis cis muconate ⇌ Cl + trans 4 Carboxymethylenebut 2 en 4 olide in the cytosol_0. 2-chloro-2,5-dihydro-5-oxofuran-2-acetate lyase (decyclizing) (EC 5.5.1.7), encoded by PN96_RS13745_CDS_1.
- trans 2 Chlorodienelactone + Cl ⇌ 2 5 Dichloro cis cis muconate in the cytosol_0. rxn03693 (EC 5.5.1.7), encoded by PN96_RS13745_CDS_1.
- 2 3 5 Trichloro cis cis muconate ⇌ Cl + 2 5 Dichloro carboxymethylenebut 2 en 4 olide in the cytosol_0. 2-chloro-2,5-dihydro-5-oxofuran-2-acetate lyase (EC 5.5.1.7), encoded by PN96_RS13745_CDS_1.
- cis 2 Chlorodienelactone ⇌ trans 2 Chlorodienelactone in the cytosol_0. cis 2 Chloro 4 carboxymethylenebut 2 en 1 4 olide cis trans isomerase (EC 5.2.1.10), encoded by PN96_RS06760 or PN96_RS06760_CDS_1.

Genes: PN96_RS18595_CDS_1, PN96_RS18595, PN96_RS06760, PN96_RS06760_CDS_1, PN96_RS13745_CDS_1

Subsystem: Chlorocyclohexane and chlorobenzene degradation